MetaCyc:thiamine diphosphate biosynthesis IV (eukaryotes) in an organism or community that the file does not name
Subsystem of Model Exported from COBRA Toolbox (emilpaulitz/PCM), a genome-scale metabolic model of an organism or community that the file does not name. It holds 5 reactions and 1 gene.

1. ATP:thiamine diphosphotransferase, EC 2.7.6.2
   Adenosine 5-triphosphate + Thiamine + 0.447296 prot_standard → Adenosine 5-monophosphate + ThPP, Thiamine pyrophosphate + H+, proton  (chloroplast)
   Rhea 11576, 11577; KEGG R00619; MetaNetX MNXR104886
   Note: Evidence and GPR from Uniprot or BRENDA

2. 2-methyl-4-amino-5-hydroxymethylpyrimidine-diphosphate:4-methyl-5-(2-phosphoethyl)-thiazole 2-methyl-4-aminopyridine-5-methenyltransferase, EC 2.5.1.3
   H+, proton + 4-Methyl-5-(2-phosphooxyethyl)thiazole + 4-Amino-5-hydroxymethyl-2-methylpyrimidine diphosphate + 3.98039 prot_Q5M731 → Diphosphate, Pyrophosphate + Thiamin monophosphate  (chloroplast)
   Genes: At1g22940
   Rhea 22328, 22329; KEGG R03223; MetaNetX MNXR188922
   Note: Imported from aragem model, gpr from Uniprot

3. 2-methyl-4-amino-5-hydroxymethylpyrimidine-diphosphate:2-(2-carboxy-4-methylthiazol-5-yl)ethyl phosphate 2-methyl-4-aminopyrimidine-5-methenyltransferase (reversible), EC 2.5.1.3
   Diphosphate, Pyrophosphate + H+, proton + Thiamin monophosphate + CO2, carbon dioxide + 3.98039 prot_Q5M731 → 4-Amino-5-hydroxymethyl-2-methylpyrimidine diphosphate + 2-(2-Carboxy-4-methylthiazol-5-yl)ethyl phosphate  (chloroplast)
   Genes: At1g22940
   Rhea 47848, 47849; KEGG R10712; MetaNetX MNXR114031

4. 2-methyl-4-amino-5-hydroxymethylpyrimidine-diphosphate:2-(2-carboxy-4-methylthiazol-5-yl)ethyl phosphate 2-methyl-4-aminopyrimidine-5-methenyltransferase, EC 2.5.1.3
   4-Amino-5-hydroxymethyl-2-methylpyrimidine diphosphate + 2-(2-Carboxy-4-methylthiazol-5-yl)ethyl phosphate + 3.98039 prot_Q5M731 → Diphosphate, Pyrophosphate + H+, proton + Thiamin monophosphate + CO2, carbon dioxide  (chloroplast)
   Genes: At1g22940
   Rhea 47848, 47849; KEGG R10712; MetaNetX MNXR114031

5. thiamin monophosphate phosphohydrolase, EC 3.1.3.1, 3.1.3.100, 3.1.3.2
   H2O, water + Thiamin monophosphate + 0.447296 prot_standard → Orthophosphate + Thiamine  (chloroplast)
   Rhea 47948, 47949; KEGG R02135; MetaNetX MNXR104823
   Note: Imported from aragem model, gpr from Uniprot